One subsystem of BiGGr 562_15193, a genome-scale metabolic model of Escherichia coli (genome 562.15193): 4 reactions and 2 genes.

1. ATP maintenance requirement, EC 3.6.1.15, 3.6.1.3, 3.6.1.5
   ATP(4-) + water -> ADP(3-) + hydron + hydrogenphosphate  (cytosol)
   Rhea 13065

2. ATP maintenance requirement
   ATP(4-) + water -> ADP(3-) + hydron + hydrogenphosphate  (cytosol)
   Genes: EGCKKBID_04170 or EGCKKBID_03236
   Rhea 13065

3. Biomass reaction
   0.000223 (6R)-10-formyltetrahydrofolate(2-) [cytosol] + 2.6e-05 di-mu-sulfido-diiron(2+) [cytosol] + 0.000223 3-(all-trans-octaprenyl)benzene-1,2-diol [cytosol] + 0.00026 tetra-mu3-sulfido-tetrairon(2+) [cytosol] + 0.000223 Flavin adenine dinucleotide oxidized [cytosol] + 0.013894 Two disacharide linked murein units, pentapeptide crosslinked tetrapeptide (A2pm->D-ala) (middle of chain) [periplasm] + 0.075214 Phosphatidylethanolamine (dihexadec-9enoyl, n-C16:1) [periplasm] + 0.513689 L-alanine [cytosol] + 0.000223 (S)-S-adenosyl-L-methionine [cytosol] + 0.295792 L-argininium(1+) [cytosol] + 0.241055 L-asparagine [cytosol] + 0.241055 L-aspartate(1-) [cytosol] + 75.5522 ATP(4-) [cytosol] + 2e-06 biotinate [cytosol] + 0.005205 calcium(2+) [cytosol] + 0.005205 chloride [cytosol] + 0.000576 coenzyme A(4-) [cytosol] + 2.5e-05 cobalt(2+) [cytosol] + 0.133508 CTP(4-) [cytosol] + 0.000709 copper(2+) [cytosol] + 0.09158 L-cysteine zwitterion [cytosol] + 0.026166 dATP(4-) [cytosol] + 0.027017 dCTP(4-) [cytosol] + 0.027017 dGTP(4-) [cytosol] + 0.026166 dTTP(4-) [cytosol] + 0.006715 iron(2+) [cytosol] + 0.007808 iron(3+) [cytosol] + 0.26316 L-glutamine [cytosol] + 0.26316 L-glutamate(1-) [cytosol] + 0.612638 glycine [cytosol] + 0.215096 GTP(4-) [cytosol] + 70.0288 water [cytosol] + 0.094738 L-histidine zwitterion [cytosol] + 0.290529 L-isoleucine zwitterion [cytosol] + 0.195193 potassium(1+) [cytosol] + 0.019456 (KDO)2-lipid IVA(6-) [extracellular space] + 0.450531 L-leucine zwitterion [cytosol] + 0.343161 L-lysinium(1+) [cytosol] + 0.153686 L-methionine [cytosol] + 0.008675 magnesium(2+) [cytosol] + 0.000223 (6R)-5,10-methylenetetrahydrofolate(2-) [cytosol] + 0.000691 manganese(2+) [cytosol] + 7e-06 molybdate [cytosol] + 0.001831 NAD(1-) [cytosol] + 0.000447 NADP(3-) [cytosol] + 0.013013 ammonium [cytosol] + 0.000323 nickel(2+) [cytosol] + 0.063814 1,2-dihexadecanoyl-sn-glycero-3-phosphoethanolamine zwitterion [periplasm] + 0.185265 L-phenylalanine zwitterion [cytosol] + 0.000223 ferroheme b(2-) [cytosol] + 0.221055 L-proline [cytosol] + 0.000223 pyridoxal 5'-phosphate(2-) [cytosol] + 0.000223 riboflavin [cytosol] + 0.215792 L-serine [cytosol] + 0.000223 siroheme(8-) [cytosol] + 0.004338 sulfate [cytosol] + 9.8e-05 succinyl-CoA(5-) [cytosol] + 0.000223 (6S)-5,6,7,8-tetrahydrofolate(2-) [cytosol] + 0.000223 thiamine(1+) diphosphate(3-) [cytosol] + 0.253687 L-threonine zwitterion [cytosol] + 0.056843 L-tryptophan zwitterion [cytosol] + 0.137896 L-tyrosine [cytosol] + 5.5e-05 ditrans,polycis-undecaprenyl diphosphate(3-) [cytosol] + 0.144104 UTP(4-) [cytosol] + 0.423162 L-valine zwitterion [cytosol] + 0.000341 zinc(2+) [cytosol] -> 75.3772 ADP(3-) [cytosol] + 75.3772 hydron [cytosol] + 75.3732 hydrogenphosphate [cytosol] + 0.773903 diphosphate(3-) [cytosol]

4. Biomass reaction
   0.000223 (6R)-10-formyltetrahydrofolate(2-) [cytosol] + 0.000223 2-demethylmenaquinol-8 [cytosol] + 2.5e-05 di-mu-sulfido-diiron(2+) [cytosol] + 0.000248 tetra-mu3-sulfido-tetrairon(2+) [cytosol] + 0.000223 5-Methyltetrahydrofolate [cytosol] + 0.002944 Cardiolipin (tetrahexadecanoyl, n-C16:0) [periplasm] + 0.00229 Cardiolipin (tetrahexadec-9-enoyl, n-C16:1) [periplasm] + 0.00118 Cardiolipin (tetraoctadec-11-enoyl, n-C18:1) [periplasm] + 0.008151 Core oligosaccharide lipid A [extracellular space] + 0.000223 Flavin adenine dinucleotide oxidized [cytosol] + 0.154187 Glycogen [cytosol] + 3e-06 Lipoate (protein bound) [cytosol] + 7e-06 Molybdopterin cytosine dinucleotide [cytosol] + 7e-06 Molybdopterin guanine dinucleotide [cytosol] + 0.001345 Two linked disacharide tripeptide murein units (uncrosslinked, middle of chain) [periplasm] + 0.000605 Two disacharide linked murein units, tripeptide crosslinked tetrapeptide (A2pm->D-ala) (middle of chain) [periplasm] + 0.005381 Two linked disacharide tetrapeptide murein units (uncrosslinked, middle of chain) [periplasm] + 0.005448 Two disacharide linked murein units, tetrapeptide corsslinked tetrapeptide (A2pm->D-ala) (middle of chain) [periplasm] + 0.000673 Three disacharide linked murein units (tetrapeptide crosslinked tetrapeptide (A2pm->D-ala) & tetrapeptide corsslinked tetrapeptide (A2pm->D-ala)) (middle of chain) [periplasm] + 0.03435 Phosphatidylethanolamine (dihexadec-9enoyl, n-C16:1) [periplasm] + 0.017704 Phosphatidylethanolamine (dioctadec-11-enoyl, n-C18:1) [periplasm] + 0.010599 Phosphatidylglycerol (dihexadecanoyl, n-C16:0) [periplasm] + 0.008244 Phosphatidylglycerol (dihexadec-9-enoyl, n-C16:1) [periplasm] + 0.004249 Phosphatidylglycerol (dioctadec-11-enoyl, n-C18:1) [periplasm] + 0.000279 acetyl-CoA(4-) [cytosol] + 0.000223 cobamamide [cytosol] + 0.499149 L-alanine [cytosol] + 0.000223 (S)-S-adenosyl-L-methionine [cytosol] + 0.28742 L-argininium(1+) [cytosol] + 0.234232 L-asparagine [cytosol] + 0.234232 L-aspartate(1-) [cytosol] + 75.5522 ATP(4-) [cytosol] + 2e-06 biotinate [cytosol] + 0.004952 calcium(2+) [cytosol] + 0.000223 chorismate(2-) [cytosol] + 0.004952 chloride [cytosol] + 0.000168 coenzyme A(4-) [cytosol] + 2.4e-05 cobalt(2+) [cytosol] + 0.129799 CTP(4-) [cytosol] + 0.000674 copper(2+) [cytosol] + 0.088988 L-cysteine zwitterion [cytosol] + 0.024805 dATP(4-) [cytosol] + 0.025612 dCTP(4-) [cytosol] + 0.025612 dGTP(4-) [cytosol] + 0.024805 dTTP(4-) [cytosol] + 0.000223 enterobactin [cytosol] + 0.006388 iron(2+) [cytosol] + 0.007428 iron(3+) [cytosol] + 0.255712 L-glutamine [cytosol] + 0.255712 L-glutamate(1-) [cytosol] + 0.595297 glycine [cytosol] + 0.000223 glutathionate(1-) [cytosol] + 0.209121 GTP(4-) [cytosol] + 70.0288 water [cytosol] + 0.000223 ferroheme o(2-) [cytosol] + 0.092056 L-histidine zwitterion [cytosol] + 0.282306 L-isoleucine zwitterion [cytosol] + 0.18569 potassium(1+) [cytosol] + 0.437778 L-leucine zwitterion [cytosol] + 0.333448 L-lysinium(1+) [cytosol] + 3.1e-05 malonyl-CoA(5-) [cytosol] + 0.149336 L-methionine [cytosol] + 0.008253 magnesium(2+) [cytosol] + 0.000223 (6R)-5,10-methylenetetrahydrofolate(2-) [cytosol] + 0.000658 manganese(2+) [cytosol] + 7e-06 molybdate [cytosol] + 0.000223 menaquinol-8 [cytosol] + 0.001787 NAD(1-) [cytosol] + 4.5e-05 NADH(2-) [cytosol] + 0.000112 NADP(3-) [cytosol] + 0.000335 NADPH(4-) [cytosol] + 0.012379 ammonium [cytosol] + 0.000307 nickel(2+) [cytosol] + 0.044164 1,2-dihexadecanoyl-sn-glycero-3-phosphoethanolamine zwitterion [periplasm] + 0.180021 L-phenylalanine zwitterion [cytosol] + 0.000223 ferroheme b(2-) [cytosol] + 0.214798 L-proline [cytosol] + 0.03327 1,4-butanediammonium [cytosol] + 0.000223 pyridoxal 5'-phosphate(2-) [cytosol] + 0.000223 ubiquinol-8 [cytosol] + 0.000223 riboflavin [cytosol] + 0.209684 L-serine [cytosol] + 0.000223 siroheme(8-) [cytosol] + 0.004126 sulfate [cytosol] + 0.006744 spermidine(3+) [cytosol] + 9.8e-05 succinyl-CoA(5-) [cytosol] + 0.000223 (6S)-5,6,7,8-tetrahydrofolate(2-) [cytosol] + 0.000223 thiamine(1+) diphosphate(3-) [cytosol] + 0.246506 L-threonine zwitterion [cytosol] + 0.055234 L-tryptophan zwitterion [cytosol] + 0.133993 L-tyrosine [cytosol] + 5.5e-05 ditrans,polycis-undecaprenyl diphosphate(3-) [cytosol] + 0.140101 UTP(4-) [cytosol] + 0.411184 L-valine zwitterion [cytosol] + 0.000324 zinc(2+) [cytosol] -> 75.3772 ADP(3-) [cytosol] + 75.3772 hydron [cytosol] + 75.3732 hydrogenphosphate [cytosol] + 0.749831 diphosphate(3-) [cytosol]

Subsystem: Biomass and maintenance functions